TCA cycle IV (2-oxoglutarate decarboxylase) in Phocaeicola plebeius DSM 17135
Subsystem of Generated by homology with MetaCyc database (JunGeng/Microbiota-D3), a genome-scale metabolic model of Phocaeicola plebeius DSM 17135. It holds 5 reactions and 4 genes.

- (S)-malate ⇌ fumarate + H2O in the system. fumarase;fumarate hydratase;fumarase C;fumarase A;fumarase B (EC 4.2.1.2), encoded by BACPLE_RS00395 [WP_007557817.1].
- acetyl-CoA + oxaloacetate + H2O → citrate + CoA + H+ in the system. citrate synthase (EC 2.3.3.16, 2.3.3.1), encoded by BACPLE_RS09395 [WP_007561217.1].
- citrate ⇌ cis-aconitate + H2O in the system. citrate hydro-lyase;citrate dehydratase;citrate hydro-lyase (cis-aconitate-forming);aconitase;aconitate hydratase;Cytoplasmic aconitate hydratase, encoded by BACPLE_RS09385 [WP_007561213.1].
- cis-aconitate + H2O ⇌ D-threo-isocitrate in the system. D-threo-isocitrate hydro-lyase (cis-aconitate-forming);aconitate hydratase;aconitase, encoded by BACPLE_RS09385 [WP_007561213.1].
- 2-oxoglutarate + H+ → CO2 + succinate semialdehyde in the system. 2-oxoglutarate decarboxylase (EC 4.1.1.71), encoded by menD [WP_007561494.1].